Salmonella enterica subsp. enterica serovar Typhimurium str. LT2 (cnapy-org/metabolic-pathway-maps): Exchange and demand reactions
Organism: Salmonella enterica subsp. enterica serovar Typhimurium str. LT2
345 reactions.

Boundary reactions, cytosol, leaves the system: 4-Hydroxy-benzyl alcohol; 5'-deoxyribose; 4-hydroxy-5-methyl-3(2H)-furanone; Oxamate.

Boundary reactions, extracellular space, closed by default: Chitobiose; Pyridoxine; Pyridoxal.

Boundary reactions, extracellular space, leaves the system: (R)-Propane-1,2-diol; (S)-Propane-1,2-diol; 1,4-alpha-D-glucan; 1,5-Diaminopentane; 2',3'-Cyclic AMP; 2',3'-Cyclic CMP; 2',3'-Cyclic GMP; 2',3'-Cyclic UMP; 2,3-diaminopropionate; Meso-2,6-Diaminoheptanedioate; 2-Dehydro-3-deoxy-D-gluconate; 3,4-Dihydroxyphenylacetaldehyde; 3'-AMP; 3'-cmp; 3'-GMP; 3-hydroxycinnamic acid; 3-(3-hydroxy-phenyl)propionate; 3'-UMP; 4-Aminobutanoate; 4-Hydroxyphenylacetaldehyde; 5-Dehydro-D-gluconate; L-alanine-D-glutamate-meso-2,6-diaminoheptanedioate-D-alanine; L-alanine-D-glutamate-meso-2,6-diaminoheptanedioate; Acetate; Acetoacetate; Acetaldehyde; N-Acetyl-D-galactosamine 1-phosphate; N-Acetyl-D-galactosamine; N-Acetyl-D-glucosamine 1-phosphate; N-Acetyl-D-glucosamine; N-Acetyl-D-mannosamine; N-Acetylmuramate; N-Acetylneuraminate; 4-Amino-4-deoxy-L-arabinose modified core oligosaccharide lipid A; O-Acetyl-L-serine; Adenine; Adenosine; Adenosylcobalamin; Silver; Agmatine; 2-Oxoglutarate; Beta-Alanine; D-Alanine; L-Alanine; D-Alanyl-D-alanine; D-Allose; Allantoin; AMP; N-Acetyl-D-glucosamine(anhydrous)N-Acetylmuramic acid; L-Arabinose; Aerobactin minus Fe3; Aerobactin; L-Arginine; L-Ascorbate; L-Asparagine; Arsenite; L-Aspartate; Butyrate (n-C4:0); Butanesulfonate; Cobinamide; Cadmium; Cys-Gly; Choline; Citrate; Isocitrate; Cis-Aconitate; CMP; Core oligosaccharide lipid A; Coprogen; Coprogen unloaded (no Fe(III)); L-Carnitine; Cytosine; Cu+; Hydrogen cyanide; Cyanate; D-Cysteine; L-Cysteine; L-Cystine; Cytidine; Deoxyadenosine; DAMP; Decanoate (n-C10:0); DCMP; Deoxycytidine; Dodecanoate (n-C12:0); DGMP; Deoxyguanosine; Dihydroxyacetone; DIMP; Deoxyinosine; Dimethyl sulfide; Dimethyl sulfoxide; Dopamine; DTMP; DUMP; Deoxyuridine; (enterobacterial common antigen)x4 core oligosaccharide lipid A; Phosphoethanolamine KDO(2)-lipid (A); Enterochelin; Ethanolamine; Ethanesulfonate; Ethanol; D-Fructose 6-phosphate; Formaldehyde; Fe(III)dicitrate; Ferric 2,3-dihydroxybenzoylserine; Fe(III)hydroxamate; Fe(III)hydoxamate, unloaded; Ferrichrome; Ferrichrome minus Fe(III); Fe-enterobactin; Ferroxamine; Ferroxamine minus Fe(3); Formate; D-Fructose; Fructoselysine; D-Fructuronate; L-Fucose; Fumarate; D-Glucose 1-phosphate; Sn-Glycero-3-phosphocholine; Sn-Glycero-3-phosphoethanolamine; Glycerophosphoglycerol; Sn-Glycero-3-phospho-1-inositol; Glycerophosphoserine; D-Glucose 6-phosphate; Alpha-D-Galactose 1-phosphate; Beta D-Galactose; D-Galactose; D-Galactarate; D-Galactonate; L-Galactonate; Galactitol; D-Galacturonate; D-Glucosamine 6-phosphate; D-Glucosamine; Gamma-butyrobetaine; GDP; D-Gluconate; D-Glucarate; D-Glucuronate 1-phosphate; D-Glucuronate; L-Glutamine; L-Glutamate; Glycine; D-Glyceraldehyde; Glycine betaine; Glycerol 2-phosphate; Glycerol 3-phosphate; (R)-Glycerate.

Boundary reactions, extracellular space, leaves the system: Glycerol; Glycolate; GMP; Guanosine; Oxidized glutathione; Reduced glutathione; GTP; Guanine; H2; Hydrogen peroxide; Hydrogen sulfide; Hepta-acylated core oligosaccharide lipid A (E. coli); Hepta-acylated KDO(2)-lipid (A); Hexadecanoate (n-C16:0); Hexadecenoate (n-C16:1); Hg2+; L-Histidine; L-Homoserine; Hexanoate (n-C6:0); Hypoxanthine; L-Idonate; L-Isoleucine; IMP; Indole; Myo-Inositol; Inosine; Isethionic acid; KDO(2)-lipid IV(A); D-Lactate; L-Lactate; Lactose; L-Leucine; Cold adapted KDO(2)-lipid (A); KDO(2)-lipid (A); L-Lysine; L-Lyxose; D-Malate; L-Malate; Maltose; Maltohexaose; Maltopentaose; Maltotriose; Maltotetraose; D-Mannose 6-phosphate; D-Mannose; 2(alpha-D-Mannosyl)-D-glycerate; Melibiose; D-Methionine; L-Methionine; L-methionine-R-sulfoxide; L-Methionine Sulfoxide; Myo-Inositol hexakisphosphate; S-Methyl-L-methionine; D-Mannitol; Methanesulfonate; Nitrous oxide; Nicotinate; Nickel; NMN; Nitrite; Nitrate; Nitric oxide; Superoxide anion; Octadecanoate (n-C18:0); Octadecenoate (n-C18:1); Octanoate (n-C8:0); Ornithine; Orotate; Oxaloacetate; Phenylacetaldehyde; Phenethylamine; L-Phenylalanine; Protoheme; (R)-Pantothenate; Propionate (n-C3:0); Propanal; Phenylpropanoate; Phosphonate; L-Proline; L-Prolinylglycine; Psicoselysine; O-Phospho-L-serine; Putrescine; Pyruvate; Alpha-D-Ribose 5-phosphate; D-Ribose; L-Rhamnose; D-Sorbitol; D-Serine; L-Serine; Shikimate; Sulfur dioxide; Sulfite; Spermidine; Succinate; Sucrose; Sulfoacetate; L-tartrate; Taurine; Thiocyanate; Thiamin; L-Threonine; L-Threonine O-3-phosphate; Thymine; Thymidine; Trimethylamine; Trimethylamine N-oxide; Trehalose; L-Tryptophan; Thiosulfate; Tetradecanoate (n-C14:0); Tetradecenoate (n-C14:1); Tyramine; L-Tyrosine; Phosphotyrosine; UDP-N-acetyl-D-glucosamine; UDP-N-acetyl-D-galactosamine; UDPglucose; UDPgalactose; UDP-D-glucuronate; UMP; Uracil; Urea; Uridine; L-Valine; Xanthine; Xanthosine 5'-phosphate; Xanthosine; D-Xylose; L-Xylulose; 2-Aminoethylphosphonate; 4 Hydroxyphenylacetic acid C8H8O3; Residual-atoms-of-reaction-DMBZIDSYN; O-antigen-x20-core-oligosaccharide-lipid-A; Salmochelin-S4; Salmochelin-S4-Fe-III; Salmochelin-SX; D-Tagatose; Aminoimidazole-riboside; Phosphoenolpyruvate; D-Glycerate 2-phosphate; 3-Phospho-D-glycerate; Tetrathionate; Formamide; D-tartrate; 4-Aminobenzoate; Ferrioxamine-B; Ferrioxamine-B-fe; Ferrioxamine-E; Ferrioxamine-E-fe.

Boundary reactions, extracellular space, leaves the system: Ferrioxamine-G; Ferrioxamine-G-fe; Deoxyribose; N Ribosylnicotinamide; Undecaprenyl diphosphate galactose-rhamnose-mannose-abequose-acetyl; Tricarballylate; Trithionate; Membrane LPS mixture; Undecaprenyl diphosphate galactose-rhamnose-mannose-abequose; 4-Hydroxy-L-threonine; 2-3-dihydroxybenzoylserine trimer; 2-3-dihydroxybenzoylserine trimer-Fe-III; Salmochelin-S2; Salmochelin-S2-Fe-III; L-gulonate; 1-deoxy-D-xylulose.

Boundary reactions, extracellular space, both ways: Calcium; Cob(I)alamin; Chloride; CO2; Co2+; Cu2+; Fe2+; Fe3+; D-Glucose; H2O; H+; Potassium; Magnesium; Mn2+; Molybdate; Sodium; Ammonium; O2; Phosphate; Sulfate; Tungstate; Zinc.